One subsystem of Model Exported from COBRA Toolbox (hongzhonglu/yeast_GEM_multi_omics_analysis), a genome-scale metabolic model of Saccharomyces cerevisiae S288C: 324 reactions and 25 genes (part 2 of 2).

reaction | equation | compartment | EC | gene rule | PMID
diacylglycerol acyltransferase (1-16:0, 2-16:1, 3-18:0), ER membrane | stearoyl-CoA + diglyceride (1-16:0, 2-16:1) -> CoA + triglyceride (1-16:0, 2-16:1, 3-18:0) | cytoplasm | - | ARE1 or ARE2 or DGA1 | -
diacylglycerol acyltransferase (1-16:0, 2-16:1, 3-18:1), ER membrane | oleoyl-CoA + diglyceride (1-16:0, 2-16:1) -> CoA + triglyceride (1-16:0, 2-16:1, 3-18:1) | cytoplasm | - | ARE1 or ARE2 or DGA1 | -
glycerol-3-phosphate acyltransferase (16:1), ER membrane | 2 H+ + palmitoleoyl-CoA(4-) + glycerol 3-phosphate -> CoA + 1-acyl-sn-glycerol 3-phosphate (16:1) | cytoplasm | - | SCT1 or GPT2 | -
1-acyl-sn-glycerol-3-phosphate acyltransferase (1-16:1, 2-16:1), ER membrane | palmitoleoyl-CoA(4-) + 1-acyl-sn-glycerol 3-phosphate (16:1) -> CoA + phosphatidate (1-16:1, 2-16:1) | cytoplasm | - | ALE1 | -
PA phosphatase (1-16:1, 2-16:1), ER membrane | H2O + phosphatidate (1-16:1, 2-16:1) -> 2 H+ + phosphate + diglyceride (1-16:1, 2-16:1) | cytoplasm | - | PAH1 | -
diacylglycerol acyltransferase (1-16:1, 2-16:1, 3-16:0), ER membrane | palmitoyl-CoA + diglyceride (1-16:1, 2-16:1) -> CoA + triglyceride (1-16:1, 2-16:1, 3-16:0) | cytoplasm | - | ARE1 or ARE2 or DGA1 | -
diacylglycerol acyltransferase (1-16:1, 2-16:1, 3-16:1), ER membrane | palmitoleoyl-CoA(4-) + diglyceride (1-16:1, 2-16:1) -> CoA + triglyceride (1-16:1, 2-16:1, 3-16:1) | cytoplasm | - | ARE1 or ARE2 or DGA1 | -
diacylglycerol acyltransferase (1-16:1, 2-16:1, 3-18:0), ER membrane | stearoyl-CoA + diglyceride (1-16:1, 2-16:1) -> CoA + triglyceride (1-16:1, 2-16:1, 3-18:0) | cytoplasm | - | ARE1 or ARE2 or DGA1 | -
diacylglycerol acyltransferase (1-16:1, 2-16:1, 3-18:1), ER membrane | oleoyl-CoA + diglyceride (1-16:1, 2-16:1) -> CoA + triglyceride (1-16:1, 2-16:1, 3-18:1) | cytoplasm | - | ARE1 or ARE2 or DGA1 | -
glycerol-3-phosphate acyltransferase (18:0), ER membrane | 2 H+ + stearoyl-CoA + glycerol 3-phosphate -> CoA + 1-acyl-sn-glycerol 3-phosphate (18:0) | cytoplasm | - | GPT2 | -
1-acyl-sn-glycerol-3-phosphate acyltransferase (1-18:0, 2-16:1), ER membrane | palmitoleoyl-CoA(4-) + 1-acyl-sn-glycerol 3-phosphate (18:0) -> CoA + phosphatidate (1-18:0, 2-16:1) | cytoplasm | - | ALE1 | -
PA phosphatase (1-18:0, 2-16:1), ER membrane | H2O + phosphatidate (1-18:0, 2-16:1) -> 2 H+ + phosphate + diglyceride (1-18:0, 2-16:1) | cytoplasm | - | PAH1 | -
diacylglycerol acyltransferase (1-18:0, 2-16:1, 3-16:0), ER membrane | palmitoyl-CoA + diglyceride (1-18:0, 2-16:1) -> CoA + triglyceride (1-18:0, 2-16:1, 3-16:0) | cytoplasm | - | ARE1 or ARE2 or DGA1 | -
diacylglycerol acyltransferase (1-18:0, 2-16:1, 3-16:1), ER membrane | palmitoleoyl-CoA(4-) + diglyceride (1-18:0, 2-16:1) -> CoA + triglyceride (1-18:0, 2-16:1, 3-16:1) | cytoplasm | - | ARE1 or ARE2 or DGA1 | -
diacylglycerol acyltransferase (1-18:0, 2-16:1, 3-18:0), ER membrane | stearoyl-CoA + diglyceride (1-18:0, 2-16:1) -> CoA + triglyceride (1-18:0, 2-16:1, 3-18:0) | cytoplasm | - | ARE1 or ARE2 or DGA1 | -
diacylglycerol acyltransferase (1-18:0, 2-16:1, 3-18:1), ER membrane | oleoyl-CoA + diglyceride (1-18:0, 2-16:1) -> CoA + triglyceride (1-18:0, 2-16:1, 3-18:1) | cytoplasm | - | ARE1 or ARE2 or DGA1 | -
glycerol-3-phosphate acyltransferase (18:1), ER membrane | 2 H+ + oleoyl-CoA + glycerol 3-phosphate -> CoA + 1-acyl-sn-glycerol 3-phosphate (18:1) | cytoplasm | - | GPT2 | -
1-acyl-sn-glycerol-3-phosphate acyltransferase (1-18:1, 2-16:1), ER membrane | palmitoleoyl-CoA(4-) + 1-acyl-sn-glycerol 3-phosphate (18:1) -> CoA + phosphatidate (1-18:1, 2-16:1) | cytoplasm | - | ALE1 | -
PA phosphatase (1-18:1, 2-16:1), ER membrane | H2O + phosphatidate (1-18:1, 2-16:1) -> 2 H+ + phosphate + diglyceride (1-18:1, 2-16:1) | cytoplasm | - | PAH1 | -
diacylglycerol acyltransferase (1-18:1, 2-16:1, 3-16:0), ER membrane | palmitoyl-CoA + diglyceride (1-18:1, 2-16:1) -> CoA + triglyceride (1-18:1, 2-16:1, 3-16:0) | cytoplasm | - | ARE1 or ARE2 or DGA1 | -
diacylglycerol acyltransferase (1-18:1, 2-16:1, 3-16:1), ER membrane | palmitoleoyl-CoA(4-) + diglyceride (1-18:1, 2-16:1) -> CoA + triglyceride (1-18:1, 2-16:1, 3-16:1) | cytoplasm | - | ARE1 or ARE2 or DGA1 | -
diacylglycerol acyltransferase (1-18:1, 2-16:1, 3-18:0), ER membrane | stearoyl-CoA + diglyceride (1-18:1, 2-16:1) -> CoA + triglyceride (1-18:1, 2-16:1, 3-18:0) | cytoplasm | - | ARE1 or ARE2 or DGA1 | -
diacylglycerol acyltransferase (1-18:1, 2-16:1, 3-18:1), ER membrane | oleoyl-CoA + diglyceride (1-18:1, 2-16:1) -> CoA + triglyceride (1-18:1, 2-16:1, 3-18:1) | cytoplasm | - | ARE1 or ARE2 or DGA1 | -
glycerol-3-phosphate acyltransferase (16:0), lipid particle | glycerol 3-phosphate + 2 H+ + palmitoyl-CoA -> CoA + 1-acyl-sn-glycerol 3-phosphate (16:0) | cytoplasm | - | GPT2 | -
1-acyl-sn-glycerol-3-phosphate acyltransferase (1-16:0, 2-18:1), lipid particle | oleoyl-CoA + 1-acyl-sn-glycerol 3-phosphate (16:0) -> CoA + phosphatidate (1-16:0, 2-18:1) | cytoplasm | - | SLC1 or TGL4 or TGL5 | -
1-acyl-sn-glycerol-3-phosphate acyltransferase (1-16:1, 2-18:1), lipid particle | oleoyl-CoA + 1-acyl-sn-glycerol 3-phosphate (16:1) -> CoA + phosphatidate (1-16:1, 2-18:1) | cytoplasm | - | SLC1 or TGL4 or TGL5 | -
1-acyl-sn-glycerol-3-phosphate acyltransferase (1-18:0, 2-18:1), lipid particle | oleoyl-CoA + 1-acyl-sn-glycerol 3-phosphate (18:0) -> CoA + phosphatidate (1-18:0, 2-18:1) | cytoplasm | - | SLC1 or TGL4 or TGL5 | -
1-acyl-sn-glycerol-3-phosphate acyltransferase (1-18:1, 2-18:1), lipid particle | oleoyl-CoA + 1-acyl-sn-glycerol 3-phosphate (18:1) -> CoA + phosphatidate (1-18:1, 2-18:1) | cytoplasm | - | SLC1 or TGL4 or TGL5 | -
PA phosphatase (1-16:0, 2-18:1), ER membrane | H2O + phosphatidate (1-16:0, 2-18:1) -> 2 H+ + phosphate + diglyceride (1-16:0, 2-18:1) | cytoplasm | - | PAH1 | -
diacylglycerol acyltransferase (1-16:0, 2-18:1, 3-16:0), ER membrane | palmitoyl-CoA + diglyceride (1-16:0, 2-18:1) -> CoA + triglyceride (1-16:0, 2-18:1, 3-16:0) | cytoplasm | - | ARE1 or ARE2 or DGA1 | -
diacylglycerol acyltransferase (1-16:0, 2-18:1, 3-16:1), ER membrane | palmitoleoyl-CoA(4-) + diglyceride (1-16:0, 2-18:1) -> CoA + triglyceride (1-16:0, 2-18:1, 3-16:1) | cytoplasm | - | ARE1 or ARE2 or DGA1 | -
diacylglycerol acyltransferase (1-16:0, 2-18:1, 3-18:0), ER membrane | stearoyl-CoA + diglyceride (1-16:0, 2-18:1) -> CoA + triglyceride (1-16:0, 2-18:1, 3-18:0) | cytoplasm | - | ARE1 or ARE2 or DGA1 | -
diacylglycerol acyltransferase (1-16:0, 2-18:1, 3-18:1), ER membrane | oleoyl-CoA + diglyceride (1-16:0, 2-18:1) -> CoA + triglyceride (1-16:0, 2-18:1, 3-18:1) | cytoplasm | - | ARE1 or ARE2 or DGA1 | -
PA phosphatase (1-16:1, 2-18:1), ER membrane | H2O + phosphatidate (1-16:1, 2-18:1) -> 2 H+ + phosphate + diglyceride (1-16:1, 2-18:1) | cytoplasm | - | PAH1 | -
diacylglycerol acyltransferase (1-16:1, 2-18:1, 3-16:0), ER membrane | palmitoyl-CoA + diglyceride (1-16:1, 2-18:1) -> CoA + triglyceride (1-16:1, 2-18:1, 3-16:0) | cytoplasm | - | ARE1 or ARE2 or DGA1 | -
diacylglycerol acyltransferase (1-16:1, 2-18:1, 3-16:1), ER membrane | palmitoleoyl-CoA(4-) + diglyceride (1-16:1, 2-18:1) -> CoA + triglyceride (1-16:1, 2-18:1, 3-16:1) | cytoplasm | - | ARE1 or ARE2 or DGA1 | -
diacylglycerol acyltransferase (1-16:1, 2-18:1, 3-18:0), ER membrane | stearoyl-CoA + diglyceride (1-16:1, 2-18:1) -> CoA + triglyceride (1-16:1, 2-18:1, 3-18:0) | cytoplasm | - | ARE1 or ARE2 or DGA1 | -
diacylglycerol acyltransferase (1-16:1, 2-18:1, 3-18:1), ER membrane | oleoyl-CoA + diglyceride (1-16:1, 2-18:1) -> CoA + triglyceride (1-16:1, 2-18:1, 3-18:1) | cytoplasm | - | ARE1 or ARE2 or DGA1 | -
PA phosphatase (1-18:0, 2-18:1), ER membrane | H2O + phosphatidate (1-18:0, 2-18:1) -> 2 H+ + phosphate + diglyceride (1-18:0, 2-18:1) | cytoplasm | - | PAH1 | -
diacylglycerol acyltransferase (1-18:0, 2-18:1, 3-16:0), ER membrane | palmitoyl-CoA + diglyceride (1-18:0, 2-18:1) -> CoA + triglyceride (1-18:0, 2-18:1, 3-16:0) | cytoplasm | - | ARE1 or ARE2 or DGA1 | -
diacylglycerol acyltransferase (1-18:0, 2-18:1, 3-16:1), ER membrane | palmitoleoyl-CoA(4-) + diglyceride (1-18:0, 2-18:1) -> CoA + triglyceride (1-18:0, 2-18:1, 3-16:1) | cytoplasm | - | ARE1 or ARE2 or DGA1 | -
diacylglycerol acyltransferase (1-18:0, 2-18:1, 3-18:0), ER membrane | stearoyl-CoA + diglyceride (1-18:0, 2-18:1) -> CoA + triglyceride (1-18:0, 2-18:1, 3-18:0) | cytoplasm | - | ARE1 or ARE2 or DGA1 | -
diacylglycerol acyltransferase (1-18:0, 2-18:1, 3-18:1), ER membrane | oleoyl-CoA + diglyceride (1-18:0, 2-18:1) -> CoA + triglyceride (1-18:0, 2-18:1, 3-18:1) | cytoplasm | - | ARE1 or ARE2 or DGA1 | -
PA phosphatase (1-18:1, 2-18:1), ER membrane | H2O + phosphatidate (1-18:1, 2-18:1) -> 2 H+ + phosphate + diglyceride (1-18:1, 2-18:1) | cytoplasm | - | PAH1 | -
diacylglycerol acyltransferase (1-18:1, 2-18:1, 3-16:0), ER membrane | palmitoyl-CoA + diglyceride (1-18:1, 2-18:1) -> CoA + triglyceride (1-18:1, 2-18:1, 3-16:0) | cytoplasm | - | ARE1 or ARE2 or DGA1 | -
diacylglycerol acyltransferase (1-18:1, 2-18:1, 3-16:1), ER membrane | palmitoleoyl-CoA(4-) + diglyceride (1-18:1, 2-18:1) -> CoA + triglyceride (1-18:1, 2-18:1, 3-16:1) | cytoplasm | - | ARE1 or ARE2 or DGA1 | -
diacylglycerol acyltransferase (1-18:1, 2-18:1, 3-18:0), ER membrane | stearoyl-CoA + diglyceride (1-18:1, 2-18:1) -> CoA + triglyceride (1-18:1, 2-18:1, 3-18:0) | cytoplasm | - | ARE1 or ARE2 or DGA1 | -
diacylglycerol acyltransferase (1-18:1, 2-18:1, 3-18:1), ER membrane | oleoyl-CoA + diglyceride (1-18:1, 2-18:1) -> CoA + triglyceride (1-18:1, 2-18:1, 3-18:1) | cytoplasm | - | ARE1 or ARE2 or DGA1 | -
lysoPA phosphatase (16:0), cytoplasm | H2O + 1-acyl-sn-glycerol 3-phosphate (16:0) -> 2 H+ + phosphate + 1-monoglyceride (16:0) | cytoplasm | - | PHM8 | -
lysoPA phosphatase (16:1), cytoplasm | H2O + 1-acyl-sn-glycerol 3-phosphate (16:1) -> 2 H+ + phosphate + 1-monoglyceride (16:1) | cytoplasm | - | PHM8 | -
lysoPA phosphatase (18:0), cytoplasm | H2O + 1-acyl-sn-glycerol 3-phosphate (18:0) -> 2 H+ + phosphate + 1-monoglyceride (18:0) | cytoplasm | - | PHM8 | -
lysoPA phosphatase (18:1), cytoplasm | H2O + 1-acyl-sn-glycerol 3-phosphate (18:1) -> 2 H+ + phosphate + 1-monoglyceride (18:1) | cytoplasm | - | PHM8 | -
lysoPA phosphatase (16:0), Golgi membrane | H2O + 1-acyl-sn-glycerol 3-phosphate (16:0) -> phosphate + 2 H+ + 1-monoglyceride (16:0) | cytoplasm | - | LPP1 | -
lysoPA phosphatase (16:1), Golgi membrane | H2O + 1-acyl-sn-glycerol 3-phosphate (16:1) -> phosphate + 2 H+ + 1-monoglyceride (16:1) | cytoplasm | - | LPP1 | -
lysoPA phosphatase (18:0), Golgi membrane | H2O + 1-acyl-sn-glycerol 3-phosphate (18:0) -> phosphate + 2 H+ + 1-monoglyceride (18:0) | cytoplasm | - | LPP1 | -
lysoPA phosphatase (18:1), Golgi membrane | H2O + 1-acyl-sn-glycerol 3-phosphate (18:1) -> phosphate + 2 H+ + 1-monoglyceride (18:1) | cytoplasm | - | LPP1 | -
PC phospholipase A2 (1-16:0, 2-16:1), lipid particle | H2O + phosphatidylcholine (1-16:0, 2-16:1) -> H+ + palmitoleate + 1-acylglycerophosphocholine (16:0) | cytoplasm | - | TGL4 | -
PC phospholipase A2 (1-16:1, 2-16:1), lipid particle | H2O + phosphatidylcholine (1-16:1, 2-16:1) -> H+ + palmitoleate + 1-acylglycerophosphocholine (16:1) | cytoplasm | - | TGL4 | -
PC phospholipase A2 (1-18:0, 2-16:1), lipid particle | H2O + phosphatidylcholine (1-18:0, 2-16:1) -> H+ + palmitoleate + 1-acylglycerophosphocholine (18:0) | cytoplasm | - | TGL4 | -
PC phospholipase A2 (1-18:1, 2-16:1), lipid particle | H2O + phosphatidylcholine (1-18:1, 2-16:1) -> H+ + palmitoleate + 1-acylglycerophosphocholine (18:1) | cytoplasm | - | TGL4 | -
PC phospholipase A2 (1-16:0, 2-18:1), lipid particle | H2O + phosphatidylcholine (1-16:0, 2-18:1) -> H+ + oleate + 1-acylglycerophosphocholine (16:0) | cytoplasm | - | TGL4 | -
PC phospholipase A2 (1-16:1, 2-18:1), lipid particle | H2O + phosphatidylcholine (1-16:1, 2-18:1) -> H+ + oleate + 1-acylglycerophosphocholine (16:1) | cytoplasm | - | TGL4 | -
PC phospholipase A2 (1-18:0, 2-18:1), lipid particle | H2O + phosphatidylcholine (1-18:0, 2-18:1) -> H+ + oleate + 1-acylglycerophosphocholine (18:0) | cytoplasm | - | TGL4 | -
PC phospholipase A2 (1-18:1, 2-18:1), lipid particle | H2O + phosphatidylcholine (1-18:1, 2-18:1) -> H+ + oleate + 1-acylglycerophosphocholine (18:1) | cytoplasm | - | TGL4 | -
PE phospholipase A2 (1-16:0, 2-16:1), lipid particle | H2O + phosphatidylethanolamine (1-16:0, 2-16:1) -> H+ + palmitoleate + 1-acylglycerophosphoethanolamine (16:0) | cytoplasm | - | TGL4 | -
lysoPE (1-16:0) oleoyl-CoA acyltransferase, lipid particle | oleoyl-CoA + 1-acylglycerophosphoethanolamine (16:0) -> CoA + phosphatidylethanolamine (1-16:0, 2-18:1) | cytoplasm | - | TGL3 | -
PE phospholipase A2 (1-16:0, 2-18:1), lipid particle | H2O + phosphatidylethanolamine (1-16:0, 2-18:1) -> H+ + oleate + 1-acylglycerophosphoethanolamine (16:0) | cytoplasm | - | TGL4 | -
PE phospholipase A2 (1-16:1, 2-16:1), lipid particle | H2O + phosphatidylethanolamine (1-16:1, 2-16:1) -> H+ + palmitoleate + 1-acylglycerophosphoethanolamine (16:1) | cytoplasm | - | TGL4 | -
lysoPE (1-16:1) oleoyl-CoA acyltransferase, lipid particle | oleoyl-CoA + 1-acylglycerophosphoethanolamine (16:1) -> CoA + phosphatidylethanolamine (1-16:1, 2-18:1) | cytoplasm | - | TGL3 | -
PE phospholipase A2 (1-16:1, 2-18:1), lipid particle | H2O + phosphatidylethanolamine (1-16:1, 2-18:1) -> H+ + oleate + 1-acylglycerophosphoethanolamine (16:1) | cytoplasm | - | TGL4 | -
PE phospholipase A2 (1-18:0, 2-16:1), lipid particle | H2O + phosphatidylethanolamine (1-18:0, 2-16:1) -> H+ + palmitoleate + 1-acylglycerophosphoethanolamine (18:0) | cytoplasm | - | TGL4 | -
lysoPE (1-18:0) oleoyl-CoA acyltransferase, lipid particle | oleoyl-CoA + 1-acylglycerophosphoethanolamine (18:0) -> CoA + phosphatidylethanolamine (1-18:0, 2-18:1) | cytoplasm | - | TGL3 | -
PE phospholipase A2 (1-18:0, 2-18:1), lipid particle | H2O + phosphatidylethanolamine (1-18:0, 2-18:1) -> H+ + oleate + 1-acylglycerophosphoethanolamine (18:0) | cytoplasm | - | TGL4 | -
PE phospholipase A2 (1-18:1, 2-16:1), lipid particle | H2O + phosphatidylethanolamine (1-18:1, 2-16:1) -> H+ + palmitoleate + 1-acylglycerophosphoethanolamine (18:1) | cytoplasm | - | TGL4 | -
lysoPE (1-18:1) oleoyl-CoA acyltransferase, lipid particle | oleoyl-CoA + 1-acylglycerophosphoethanolamine (18:1) -> CoA + phosphatidylethanolamine (1-18:1, 2-18:1) | cytoplasm | - | TGL3 | -
PE phospholipase A2 (1-18:1, 2-18:1), lipid particle | H2O + phosphatidylethanolamine (1-18:1, 2-18:1) -> H+ + oleate + 1-acylglycerophosphoethanolamine (18:1) | cytoplasm | - | TGL4 | -
PA kinase (1-16:0, 2-16:1), vacuolar membrane | phosphatidate (1-16:0, 2-16:1) + H+ + ATP <-> ADP + 1,2-diacylglycerol 3-diphosphate (1-16:0, 2-16:1) | cytoplasm | - | - | -
PA kinase (1-16:1, 2-16:1), vacuolar membrane | phosphatidate (1-16:1, 2-16:1) + H+ + ATP <-> ADP + 1,2-diacylglycerol 3-diphosphate (1-16:1, 2-16:1) | cytoplasm | - | - | -
PA kinase (1-18:0, 2-16:1), vacuolar membrane | phosphatidate (1-18:0, 2-16:1) + H+ + ATP <-> ADP + 1,2-diacylglycerol 3-diphosphate (1-18:0, 2-16:1) | cytoplasm | - | - | -
PA kinase (1-18:1, 2-16:1), vacuolar membrane | phosphatidate (1-18:1, 2-16:1) + H+ + ATP <-> ADP + 1,2-diacylglycerol 3-diphosphate (1-18:1, 2-16:1) | cytoplasm | - | - | -
PA kinase (1-16:0, 2-18:1), vacuolar membrane | phosphatidate (1-16:0, 2-18:1) + H+ + ATP <-> ADP + 1,2-diacylglycerol 3-diphosphate (1-16:0, 2-18:1) | cytoplasm | - | - | -
PA kinase (1-16:1, 2-18:1), vacuolar membrane | phosphatidate (1-16:1, 2-18:1) + H+ + ATP <-> ADP + 1,2-diacylglycerol 3-diphosphate (1-16:1, 2-18:1) | cytoplasm | - | - | -
PA kinase (1-18:0, 2-18:1), vacuolar membrane | phosphatidate (1-18:0, 2-18:1) + H+ + ATP <-> ADP + 1,2-diacylglycerol 3-diphosphate (1-18:0, 2-18:1) | cytoplasm | - | - | -
PA kinase (1-18:1, 2-18:1), vacuolar membrane | phosphatidate (1-18:1, 2-18:1) + H+ + ATP <-> ADP + 1,2-diacylglycerol 3-diphosphate (1-18:1, 2-18:1) | cytoplasm | - | - | -
D-Glyceraldehyde:NAD+ oxidoreductase | D-glyceraldehyde + H2O + NAD <-> 2 H+ + NADH + D-Glycerate | cytoplasm | - | HFD1 | -
Glycerol-2-phosphate phosphohydrolase | H2O + glycerol 2-phosphate(2-) -> glycerol + phosphate | cytoplasm | - | - | -
glycerol-1-phosphate phosphohydrolase | H2O + glycerol 1-phosphate -> glycerol + phosphate | cytoplasm | - | GPP1 or GPP2 | -
PA phosphatase (1-16:0, 2-16:1), Golgi membrane | phosphatidate (1-16:0, 2-16:1) + H2O -> phosphate + diglyceride (1-16:0, 2-16:1) + 2 H+ | cytoplasm | - | LPP1 | -
PA phosphatase (1-16:0, 2-18:1), Golgi membrane | H2O + phosphatidate (1-16:0, 2-18:1) -> phosphate + diglyceride (1-16:0, 2-18:1) + 2 H+ | cytoplasm | - | LPP1 | -
PA phosphatase (1-16:1, 2-16:1), Golgi membrane | H2O + phosphatidate (1-16:1, 2-16:1) -> phosphate + diglyceride (1-16:1, 2-16:1) + 2 H+ | cytoplasm | - | LPP1 | -
PA phosphatase (1-16:1, 2-18:1), Golgi membrane | H2O + phosphatidate (1-16:1, 2-18:1) -> phosphate + diglyceride (1-16:1, 2-18:1) + 2 H+ | cytoplasm | - | LPP1 | -
PA phosphatase (1-18:0, 2-16:1), Golgi membrane | H2O + phosphatidate (1-18:0, 2-16:1) -> phosphate + diglyceride (1-18:0, 2-16:1) + 2 H+ | cytoplasm | - | LPP1 | -
PA phosphatase (1-18:0, 2-18:1), Golgi membrane | H2O + phosphatidate (1-18:0, 2-18:1) -> phosphate + diglyceride (1-18:0, 2-18:1) + 2 H+ | cytoplasm | - | LPP1 | -
PA phosphatase (1-18:1, 2-16:1), Golgi membrane | H2O + phosphatidate (1-18:1, 2-16:1) -> phosphate + diglyceride (1-18:1, 2-16:1) + 2 H+ | cytoplasm | - | LPP1 | -
PA phosphatase (1-18:1, 2-18:1), Golgi membrane | H2O + phosphatidate (1-18:1, 2-18:1) -> phosphate + diglyceride (1-18:1, 2-18:1) + 2 H+ | cytoplasm | - | LPP1 | -
diacylglycerol acyltransferase (1-16:0, 2-16:1, 3-16:0), lipid particle | palmitoyl-CoA + diglyceride (1-16:0, 2-16:1) -> CoA + triglyceride (1-16:0, 2-16:1, 3-16:0) | cytoplasm | - | DGA1 | -
TAG lipase (1-16:0, 2-16:1, 3-16:0), lipid particle | triglyceride (1-16:0, 2-16:1, 3-16:0) + H2O -> H+ + palmitate + diglyceride (1-16:0, 2-16:1) | cytoplasm | - | LDH1 or TGL4 or TGL3 or TGL5 or ATG15 | -
diacylglycerol acyltransferase (1-16:0, 2-16:1, 3-16:1), lipid particle | palmitoleoyl-CoA(4-) + diglyceride (1-16:0, 2-16:1) -> CoA + triglyceride (1-16:0, 2-16:1, 3-16:1) | cytoplasm | - | DGA1 | -
TAG lipase (1-16:0, 2-16:1, 3-16:1), lipid particle | triglyceride (1-16:0, 2-16:1, 3-16:1) + H2O -> H+ + palmitoleate + diglyceride (1-16:0, 2-16:1) | cytoplasm | - | LDH1 or TGL4 or TGL3 or TGL5 | -
diacylglycerol acyltransferase (1-16:0, 2-16:1, 3-18:0), lipid particle | stearoyl-CoA + diglyceride (1-16:0, 2-16:1) -> CoA + triglyceride (1-16:0, 2-16:1, 3-18:0) | cytoplasm | - | DGA1 | -
TAG lipase (1-16:0, 2-16:1, 3-18:0), lipid particle | triglyceride (1-16:0, 2-16:1, 3-18:0) + H2O -> H+ + stearate + diglyceride (1-16:0, 2-16:1) | cytoplasm | - | LDH1 or TGL4 or TGL3 or TGL5 | -
diacylglycerol acyltransferase (1-16:0, 2-16:1, 3-18:1), lipid particle | oleoyl-CoA + diglyceride (1-16:0, 2-16:1) -> CoA + triglyceride (1-16:0, 2-16:1, 3-18:1) | cytoplasm | - | DGA1 | -
TAG lipase (1-16:0, 2-16:1, 3-18:1), lipid particle | triglyceride (1-16:0, 2-16:1, 3-18:1) + H2O -> H+ + oleate + diglyceride (1-16:0, 2-16:1) | cytoplasm | - | LDH1 or TGL4 or TGL3 or TGL5 | -
DAG lipase (1-16:0, 2-16:1), lipid particle | diglyceride (1-16:0, 2-16:1) + H2O -> H+ + palmitoleate + 1-monoglyceride (16:0) | cytoplasm | - | TGL3 | -
MAG lipase (1-16:0), lipid particle | H2O + 1-monoglyceride (16:0) -> H+ + palmitate + glycerol | cytoplasm | - | YJU3 | -
diacylglycerol acyltransferase (1-16:0, 2-18:1, 3-16:0), lipid particle | palmitoyl-CoA + diglyceride (1-16:0, 2-18:1) -> CoA + triglyceride (1-16:0, 2-18:1, 3-16:0) | cytoplasm | - | DGA1 | -
TAG lipase (1-16:0, 2-18:1, 3-16:0), lipid particle | triglyceride (1-16:0, 2-18:1, 3-16:0) + H2O -> H+ + palmitate + diglyceride (1-16:0, 2-18:1) | cytoplasm | - | LDH1 or TGL4 or TGL3 or TGL5 | -
diacylglycerol acyltransferase (1-16:0, 2-18:1, 3-16:1), lipid particle | palmitoleoyl-CoA(4-) + diglyceride (1-16:0, 2-18:1) -> CoA + triglyceride (1-16:0, 2-18:1, 3-16:1) | cytoplasm | - | DGA1 | -
TAG lipase (1-16:0, 2-18:1, 3-16:1), lipid particle | triglyceride (1-16:0, 2-18:1, 3-16:1) + H2O -> H+ + palmitoleate + diglyceride (1-16:0, 2-18:1) | cytoplasm | - | LDH1 or TGL4 or TGL3 or TGL5 | -
diacylglycerol acyltransferase (1-16:0, 2-18:1, 3-18:0), lipid particle | stearoyl-CoA + diglyceride (1-16:0, 2-18:1) -> CoA + triglyceride (1-16:0, 2-18:1, 3-18:0) | cytoplasm | - | DGA1 | -
TAG lipase (1-16:0, 2-18:1, 3-18:0), lipid particle | triglyceride (1-16:0, 2-18:1, 3-18:0) + H2O -> H+ + stearate + diglyceride (1-16:0, 2-18:1) | cytoplasm | - | LDH1 or TGL4 or TGL3 or TGL5 | -
diacylglycerol acyltransferase (1-16:0, 2-18:1, 3-18:1), lipid particle | oleoyl-CoA + diglyceride (1-16:0, 2-18:1) -> CoA + triglyceride (1-16:0, 2-18:1, 3-18:1) | cytoplasm | - | DGA1 | -
TAG lipase (1-16:0, 2-18:1, 3-18:1), lipid particle | triglyceride (1-16:0, 2-18:1, 3-18:1) + H2O -> H+ + oleate + diglyceride (1-16:0, 2-18:1) | cytoplasm | - | LDH1 or TGL4 or TGL3 or TGL5 | -
DAG lipase (1-16:0, 2-18:1), lipid particle | diglyceride (1-16:0, 2-18:1) + H2O -> H+ + oleate + 1-monoglyceride (16:0) | cytoplasm | - | TGL3 | -
diacylglycerol acyltransferase (1-16:1, 2-16:1, 3-16:0), lipid particle | palmitoyl-CoA + diglyceride (1-16:1, 2-16:1) -> CoA + triglyceride (1-16:1, 2-16:1, 3-16:0) | cytoplasm | - | DGA1 | -
TAG lipase (1-16:1, 2-16:1, 3-16:0), lipid particle | triglyceride (1-16:1, 2-16:1, 3-16:0) + H2O -> H+ + palmitate + diglyceride (1-16:1, 2-16:1) | cytoplasm | - | LDH1 or TGL4 or TGL3 or TGL5 | -
diacylglycerol acyltransferase (1-16:1, 2-16:1, 3-16:1), lipid particle | palmitoleoyl-CoA(4-) + diglyceride (1-16:1, 2-16:1) -> CoA + triglyceride (1-16:1, 2-16:1, 3-16:1) | cytoplasm | - | DGA1 | -
TAG lipase (1-16:1, 2-16:1, 3-16:1), lipid particle | triglyceride (1-16:1, 2-16:1, 3-16:1) + H2O -> H+ + palmitoleate + diglyceride (1-16:1, 2-16:1) | cytoplasm | - | LDH1 or TGL4 or TGL3 or TGL5 | -
diacylglycerol acyltransferase (1-16:1, 2-16:1, 3-18:0), lipid particle | stearoyl-CoA + diglyceride (1-16:1, 2-16:1) -> CoA + triglyceride (1-16:1, 2-16:1, 3-18:0) | cytoplasm | - | DGA1 | -
TAG lipase (1-16:1, 2-16:1, 3-18:0), lipid particle | triglyceride (1-16:1, 2-16:1, 3-18:0) + H2O -> H+ + stearate + diglyceride (1-16:1, 2-16:1) | cytoplasm | - | LDH1 or TGL4 or TGL3 or TGL5 | -
diacylglycerol acyltransferase (1-16:1, 2-16:1, 3-18:1), lipid particle | oleoyl-CoA + diglyceride (1-16:1, 2-16:1) -> CoA + triglyceride (1-16:1, 2-16:1, 3-18:1) | cytoplasm | - | DGA1 | -
TAG lipase (1-16:1, 2-16:1, 3-18:1), lipid particle | triglyceride (1-16:1, 2-16:1, 3-18:1) + H2O -> H+ + oleate + diglyceride (1-16:1, 2-16:1) | cytoplasm | - | LDH1 or TGL4 or TGL3 or TGL5 | -
DAG lipase (1-16:1, 2-16:1), lipid particle | diglyceride (1-16:1, 2-16:1) + H2O -> H+ + palmitoleate + 1-monoglyceride (16:1) | cytoplasm | - | ATG15 or TGL3 | -
MAG lipase (1-16:1), lipid particle | H2O + 1-monoglyceride (16:1) -> H+ + palmitoleate + glycerol | cytoplasm | - | YJU3 | -
diacylglycerol acyltransferase (1-16:1, 2-18:1, 3-16:0), lipid particle | palmitoyl-CoA + diglyceride (1-16:1, 2-18:1) -> CoA + triglyceride (1-16:1, 2-18:1, 3-16:0) | cytoplasm | - | DGA1 | -
TAG lipase (1-16:1, 2-18:1, 3-16:0), lipid particle | triglyceride (1-16:1, 2-18:1, 3-16:0) + H2O -> H+ + palmitate + diglyceride (1-16:1, 2-18:1) | cytoplasm | - | LDH1 or TGL4 or TGL3 or TGL5 | -
diacylglycerol acyltransferase (1-16:1, 2-18:1, 3-16:1), lipid particle | palmitoleoyl-CoA(4-) + diglyceride (1-16:1, 2-18:1) -> CoA + triglyceride (1-16:1, 2-18:1, 3-16:1) | cytoplasm | - | DGA1 | -
TAG lipase (1-16:1, 2-18:1, 3-16:1), lipid particle | triglyceride (1-16:1, 2-18:1, 3-16:1) + H2O -> H+ + palmitoleate + diglyceride (1-16:1, 2-18:1) | cytoplasm | - | LDH1 or TGL4 or TGL3 or TGL5 | -
diacylglycerol acyltransferase (1-16:1, 2-18:1, 3-18:0), lipid particle | stearoyl-CoA + diglyceride (1-16:1, 2-18:1) -> CoA + triglyceride (1-16:1, 2-18:1, 3-18:0) | cytoplasm | - | DGA1 | -
TAG lipase (1-16:1, 2-18:1, 3-18:0), lipid particle | triglyceride (1-16:1, 2-18:1, 3-18:0) + H2O -> H+ + stearate + diglyceride (1-16:1, 2-18:1) | cytoplasm | - | LDH1 or TGL4 or TGL3 or TGL5 | -
diacylglycerol acyltransferase (1-16:1, 2-18:1, 3-18:1), lipid particle | oleoyl-CoA + diglyceride (1-16:1, 2-18:1) -> CoA + triglyceride (1-16:1, 2-18:1, 3-18:1) | cytoplasm | - | DGA1 | -
TAG lipase (1-16:1, 2-18:1, 3-18:1), lipid particle | triglyceride (1-16:1, 2-18:1, 3-18:1) + H2O -> H+ + oleate + diglyceride (1-16:1, 2-18:1) | cytoplasm | - | LDH1 or TGL4 or TGL3 or TGL5 | -
DAG lipase (1-16:1, 2-18:1), lipid particle | diglyceride (1-16:1, 2-18:1) + H2O -> H+ + oleate + 1-monoglyceride (16:1) | cytoplasm | - | TGL3 | -
diacylglycerol acyltransferase (1-18:0, 2-16:1, 3-16:0), lipid particle | palmitoyl-CoA + diglyceride (1-18:0, 2-16:1) -> CoA + triglyceride (1-18:0, 2-16:1, 3-16:0) | cytoplasm | - | DGA1 | -
TAG lipase (1-18:0, 2-16:1, 3-16:0), lipid particle | triglyceride (1-18:0, 2-16:1, 3-16:0) + H2O -> H+ + palmitate + diglyceride (1-18:0, 2-16:1) | cytoplasm | - | LDH1 or TGL4 or TGL3 or TGL5 | -
diacylglycerol acyltransferase (1-18:0, 2-16:1, 3-16:1), lipid particle | palmitoleoyl-CoA(4-) + diglyceride (1-18:0, 2-16:1) -> CoA + triglyceride (1-18:0, 2-16:1, 3-16:1) | cytoplasm | - | DGA1 | -
TAG lipase (1-18:0, 2-16:1, 3-16:1), lipid particle | triglyceride (1-18:0, 2-16:1, 3-16:1) + H2O -> H+ + palmitoleate + diglyceride (1-18:0, 2-16:1) | cytoplasm | - | LDH1 or TGL4 or TGL3 or TGL5 | -
diacylglycerol acyltransferase (1-18:0, 2-16:1, 3-18:0), lipid particle | stearoyl-CoA + diglyceride (1-18:0, 2-16:1) -> CoA + triglyceride (1-18:0, 2-16:1, 3-18:0) | cytoplasm | - | DGA1 | -
TAG lipase (1-18:0, 2-16:1, 3-18:0), lipid particle | triglyceride (1-18:0, 2-16:1, 3-18:0) + H2O -> H+ + stearate + diglyceride (1-18:0, 2-16:1) | cytoplasm | - | LDH1 or TGL4 or TGL3 or TGL5 | -
diacylglycerol acyltransferase (1-18:0, 2-16:1, 3-18:1), lipid particle | oleoyl-CoA + diglyceride (1-18:0, 2-16:1) -> CoA + triglyceride (1-18:0, 2-16:1, 3-18:1) | cytoplasm | - | DGA1 | -
TAG lipase (1-18:0, 2-16:1, 3-18:1), lipid particle | triglyceride (1-18:0, 2-16:1, 3-18:1) + H2O -> H+ + oleate + diglyceride (1-18:0, 2-16:1) | cytoplasm | - | LDH1 or TGL4 or TGL3 or TGL5 | -
DAG lipase (1-18:0, 2-16:1), lipid particle | diglyceride (1-18:0, 2-16:1) + H2O -> H+ + palmitoleate + 1-monoglyceride (18:0) | cytoplasm | - | TGL3 | -
MAG lipase (1-18:0), lipid particle | H2O + 1-monoglyceride (18:0) -> H+ + stearate + glycerol | cytoplasm | - | YJU3 | -
diacylglycerol acyltransferase (1-18:0, 2-18:1, 3-16:0), lipid particle | palmitoyl-CoA + diglyceride (1-18:0, 2-18:1) -> CoA + triglyceride (1-18:0, 2-18:1, 3-16:0) | cytoplasm | - | DGA1 | -
TAG lipase (1-18:0, 2-18:1, 3-16:0), lipid particle | triglyceride (1-18:0, 2-18:1, 3-16:0) + H2O -> H+ + palmitate + diglyceride (1-18:0, 2-18:1) | cytoplasm | - | LDH1 or TGL4 or TGL3 or TGL5 | -
diacylglycerol acyltransferase (1-18:0, 2-18:1, 3-16:1), lipid particle | palmitoleoyl-CoA(4-) + diglyceride (1-18:0, 2-18:1) -> CoA + triglyceride (1-18:0, 2-18:1, 3-16:1) | cytoplasm | - | DGA1 | -
TAG lipase (1-18:0, 2-18:1, 3-16:1), lipid particle | triglyceride (1-18:0, 2-18:1, 3-16:1) + H2O -> H+ + palmitoleate + diglyceride (1-18:0, 2-18:1) | cytoplasm | - | LDH1 or TGL4 or TGL3 or TGL5 | -
diacylglycerol acyltransferase (1-18:0, 2-18:1, 3-18:0), lipid particle | stearoyl-CoA + diglyceride (1-18:0, 2-18:1) -> CoA + triglyceride (1-18:0, 2-18:1, 3-18:0) | cytoplasm | - | DGA1 | -
TAG lipase (1-18:0, 2-18:1, 3-18:0), lipid particle | triglyceride (1-18:0, 2-18:1, 3-18:0) + H2O -> H+ + stearate + diglyceride (1-18:0, 2-18:1) | cytoplasm | - | LDH1 or TGL4 or TGL3 or TGL5 | -
diacylglycerol acyltransferase (1-18:0, 2-18:1, 3-18:1), lipid particle | oleoyl-CoA + diglyceride (1-18:0, 2-18:1) -> CoA + triglyceride (1-18:0, 2-18:1, 3-18:1) | cytoplasm | - | DGA1 | -
TAG lipase (1-18:0, 2-18:1, 3-18:1), lipid particle | triglyceride (1-18:0, 2-18:1, 3-18:1) + H2O -> H+ + oleate + diglyceride (1-18:0, 2-18:1) | cytoplasm | - | LDH1 or TGL4 or TGL3 or TGL5 | -
DAG lipase (1-18:0, 2-18:1), lipid particle | diglyceride (1-18:0, 2-18:1) + H2O -> H+ + oleate + 1-monoglyceride (18:0) | cytoplasm | - | TGL3 | -
diacylglycerol acyltransferase (1-18:1, 2-16:1, 3-16:0), lipid particle | palmitoyl-CoA + diglyceride (1-18:1, 2-16:1) -> CoA + triglyceride (1-18:1, 2-16:1, 3-16:0) | cytoplasm | - | DGA1 | -
TAG lipase (1-18:1, 2-16:1, 3-16:0), lipid particle | triglyceride (1-18:1, 2-16:1, 3-16:0) + H2O -> H+ + palmitate + diglyceride (1-18:1, 2-16:1) | cytoplasm | - | LDH1 or TGL4 or TGL3 or TGL5 | -
diacylglycerol acyltransferase (1-18:1, 2-16:1, 3-16:1), lipid particle | palmitoleoyl-CoA(4-) + diglyceride (1-18:1, 2-16:1) -> CoA + triglyceride (1-18:1, 2-16:1, 3-16:1) | cytoplasm | - | DGA1 | -
TAG lipase (1-18:1, 2-16:1, 3-16:1), lipid particle | triglyceride (1-18:1, 2-16:1, 3-16:1) + H2O -> H+ + palmitoleate + diglyceride (1-18:1, 2-16:1) | cytoplasm | - | LDH1 or TGL4 or TGL3 or TGL5 | -
diacylglycerol acyltransferase (1-18:1, 2-16:1, 3-18:0), lipid particle | stearoyl-CoA + diglyceride (1-18:1, 2-16:1) -> CoA + triglyceride (1-18:1, 2-16:1, 3-18:0) | cytoplasm | - | DGA1 | -
TAG lipase (1-18:1, 2-16:1, 3-18:0), lipid particle | triglyceride (1-18:1, 2-16:1, 3-18:0) + H2O -> H+ + stearate + diglyceride (1-18:1, 2-16:1) | cytoplasm | - | LDH1 or TGL4 or TGL3 or TGL5 | -
diacylglycerol acyltransferase (1-18:1, 2-16:1, 3-18:1), lipid particle | oleoyl-CoA + diglyceride (1-18:1, 2-16:1) -> CoA + triglyceride (1-18:1, 2-16:1, 3-18:1) | cytoplasm | - | DGA1 | -
TAG lipase (1-18:1, 2-16:1, 3-18:1), lipid particle | triglyceride (1-18:1, 2-16:1, 3-18:1) + H2O -> H+ + oleate + diglyceride (1-18:1, 2-16:1) | cytoplasm | - | LDH1 or TGL4 or TGL3 or TGL5 | -
DAG lipase (1-18:1, 2-16:1), lipid particle | diglyceride (1-18:1, 2-16:1) + H2O -> H+ + palmitoleate + 1-monoglyceride (18:1) | cytoplasm | - | TGL3 | -
MAG lipase (1-18:1), lipid particle | H2O + 1-monoglyceride (18:1) -> H+ + oleate + glycerol | cytoplasm | - | YJU3 | -
diacylglycerol acyltransferase (1-18:1, 2-18:1, 3-16:0), lipid particle | palmitoyl-CoA + diglyceride (1-18:1, 2-18:1) -> CoA + triglyceride (1-18:1, 2-18:1, 3-16:0) | cytoplasm | - | DGA1 | -
TAG lipase (1-18:1, 2-18:1, 3-16:0), lipid particle | triglyceride (1-18:1, 2-18:1, 3-16:0) + H2O -> H+ + palmitate + diglyceride (1-18:1, 2-18:1) | cytoplasm | - | LDH1 or TGL4 or TGL3 or TGL5 | -
diacylglycerol acyltransferase (1-18:1, 2-18:1, 3-16:1), lipid particle | palmitoleoyl-CoA(4-) + diglyceride (1-18:1, 2-18:1) -> CoA + triglyceride (1-18:1, 2-18:1, 3-16:1) | cytoplasm | - | DGA1 | -
TAG lipase (1-18:1, 2-18:1, 3-16:1), lipid particle | triglyceride (1-18:1, 2-18:1, 3-16:1) + H2O -> H+ + palmitoleate + diglyceride (1-18:1, 2-18:1) | cytoplasm | - | LDH1 or TGL4 or TGL3 or TGL5 | -
diacylglycerol acyltransferase (1-18:1, 2-18:1, 3-18:0), lipid particle | stearoyl-CoA + diglyceride (1-18:1, 2-18:1) -> CoA + triglyceride (1-18:1, 2-18:1, 3-18:0) | cytoplasm | - | DGA1 | -
TAG lipase (1-18:1, 2-18:1, 3-18:0), lipid particle | triglyceride (1-18:1, 2-18:1, 3-18:0) + H2O -> H+ + stearate + diglyceride (1-18:1, 2-18:1) | cytoplasm | - | LDH1 or TGL4 or TGL3 or TGL5 | -
diacylglycerol acyltransferase (1-18:1, 2-18:1, 3-18:1), lipid particle | oleoyl-CoA + diglyceride (1-18:1, 2-18:1) -> CoA + triglyceride (1-18:1, 2-18:1, 3-18:1) | cytoplasm | - | DGA1 | -
TAG lipase (1-18:1, 2-18:1, 3-18:1), lipid particle | triglyceride (1-18:1, 2-18:1, 3-18:1) + H2O -> H+ + oleate + diglyceride (1-18:1, 2-18:1) | cytoplasm | - | LDH1 or TGL4 or TGL3 or TGL5 | -
DAG lipase (1-18:1, 2-18:1), lipid particle | diglyceride (1-18:1, 2-18:1) + H2O -> H+ + oleate + 1-monoglyceride (18:1) | cytoplasm | - | TGL3 | -
DGPP phosphatase (1-16:0, 2-16:1), Golgi membrane | H2O + 1,2-diacylglycerol 3-diphosphate (1-16:0, 2-16:1) -> phosphatidate (1-16:0, 2-16:1) + phosphate + 2 H+ | cytoplasm | - | LPP1 | -
PA kinase (1-16:0, 2-16:1), Golgi membrane | phosphatidate (1-16:0, 2-16:1) + H+ + ATP <-> ADP + 1,2-diacylglycerol 3-diphosphate (1-16:0, 2-16:1) | cytoplasm | - | - | -
DGPP phosphatase (1-16:1, 2-16:1), Golgi membrane | H2O + 1,2-diacylglycerol 3-diphosphate (1-16:1, 2-16:1) -> phosphate + phosphatidate (1-16:1, 2-16:1) + 2 H+ | cytoplasm | - | LPP1 | -
PA kinase (1-16:1, 2-16:1), Golgi membrane | phosphatidate (1-16:1, 2-16:1) + H+ + ATP <-> ADP + 1,2-diacylglycerol 3-diphosphate (1-16:1, 2-16:1) | cytoplasm | - | - | -
DGPP phosphatase (1-18:0, 2-16:1), Golgi membrane | H2O + 1,2-diacylglycerol 3-diphosphate (1-18:0, 2-16:1) -> phosphate + phosphatidate (1-18:0, 2-16:1) + 2 H+ | cytoplasm | - | LPP1 | -
PA kinase (1-18:0, 2-16:1), Golgi membrane | phosphatidate (1-18:0, 2-16:1) + H+ + ATP <-> ADP + 1,2-diacylglycerol 3-diphosphate (1-18:0, 2-16:1) | cytoplasm | - | - | -
DGPP phosphatase (1-18:1, 2-16:1), Golgi membrane | H2O + 1,2-diacylglycerol 3-diphosphate (1-18:1, 2-16:1) -> phosphate + phosphatidate (1-18:1, 2-16:1) + 2 H+ | cytoplasm | - | LPP1 | -
PA kinase (1-18:1, 2-16:1), Golgi membrane | phosphatidate (1-18:1, 2-16:1) + H+ + ATP <-> ADP + 1,2-diacylglycerol 3-diphosphate (1-18:1, 2-16:1) | cytoplasm | - | - | -
DGPP phosphatase (1-16:0, 2-18:1), Golgi membrane | H2O + 1,2-diacylglycerol 3-diphosphate (1-16:0, 2-18:1) -> phosphate + phosphatidate (1-16:0, 2-18:1) + 2 H+ | cytoplasm | - | LPP1 | -
PA kinase (1-16:0, 2-18:1), Golgi membrane | phosphatidate (1-16:0, 2-18:1) + H+ + ATP <-> ADP + 1,2-diacylglycerol 3-diphosphate (1-16:0, 2-18:1) | cytoplasm | - | - | -
DGPP phosphatase (1-16:1, 2-18:1), Golgi membrane | H2O + 1,2-diacylglycerol 3-diphosphate (1-16:1, 2-18:1) -> phosphate + phosphatidate (1-16:1, 2-18:1) + 2 H+ | cytoplasm | - | LPP1 | -
PA kinase (1-16:1, 2-18:1), Golgi membrane | phosphatidate (1-16:1, 2-18:1) + H+ + ATP <-> ADP + 1,2-diacylglycerol 3-diphosphate (1-16:1, 2-18:1) | cytoplasm | - | - | -
DGPP phosphatase (1-18:0, 2-18:1), Golgi membrane | H2O + 1,2-diacylglycerol 3-diphosphate (1-18:0, 2-18:1) -> phosphate + phosphatidate (1-18:0, 2-18:1) + 2 H+ | cytoplasm | - | LPP1 | -
PA kinase (1-18:0, 2-18:1), Golgi membrane | phosphatidate (1-18:0, 2-18:1) + H+ + ATP <-> ADP + 1,2-diacylglycerol 3-diphosphate (1-18:0, 2-18:1) | cytoplasm | - | - | -
DGPP phosphatase (1-18:1, 2-18:1), Golgi membrane | H2O + 1,2-diacylglycerol 3-diphosphate (1-18:1, 2-18:1) -> phosphate + phosphatidate (1-18:1, 2-18:1) + 2 H+ | cytoplasm | - | LPP1 | -
PA kinase (1-18:1, 2-18:1), Golgi membrane | phosphatidate (1-18:1, 2-18:1) + H+ + ATP <-> ADP + 1,2-diacylglycerol 3-diphosphate (1-18:1, 2-18:1) | cytoplasm | - | - | -

Subsystem: Glycerolipid metabolism